One subsystem of Path2Models BMID000000141302, a genome-scale metabolic model of Corynebacterium variabile (strain DSM 44702 / JCM 12073 / NCIMB 30131): 23 reactions and 32 genes.
The model assigns no subsystems; reactions are grouped by the KEGG pathway of their KEGG reaction, so a group may be only a fragment of its pathway. Arrows are two-way because the pipeline did not curate directions.

reaction | equation | compartment | EC | gene rule | PMID
oxalosuccinate carboxy-lyase (2-oxoglutarate-forming) | H(+) + oxalatosuccinate(3-) <=> CO(2) + 2-oxoglutarate | intracellular | 1.1.1.41, 1.1.1.42, 4.1.1.- | CVAR_2249 or MetaCyc_GHOU_2323_MONOMER | -
Isocitrate:NAD+ oxidoreductase (decarboxylating) | NAD(+) + isocitrate(3-) <=> NADH(2-) + CO(2) + 2-oxoglutarate | intracellular | 1.1.1.286, 1.1.1.41 | CVAR_2249 | -
2-oxoglutarate:ferredoxin oxidoreductase (decarboxylating) | 2 H(+) + CO(2) + 2 reduced ferredoxin + succinyl-CoA(5-) <=> CoA + 2 oxidized ferredoxin + 2-oxoglutarate | intracellular | 1.2.7.3 | CVAR_0939 or CVAR_1123 or CVAR_2769 | -
R00621 | 2 H(+) + 2-oxoglutarate + Thiamine diphosphate <=> CO(2) + 3-Carboxy-1-hydroxypropyl-ThPP | intracellular | 1.2.4.2 | CVAR_0939 or CVAR_1123 or CVAR_2769 | -
R03316 | [Dihydrolipoyllysine-residue succinyltransferase] S-succinyldihydrolipoyllysine + Thiamine diphosphate <=> 3-Carboxy-1-hydroxypropyl-ThPP + Enzyme N6-(lipoyl)lysine | intracellular | 1.2.4.2 | CVAR_0939 or CVAR_1123 or CVAR_2769 | -
R03270 | H(+) + [Dihydrolipoyllysine-residue acetyltransferase] S-acetyldihydrolipoyllysine + Thiamine diphosphate <=> 2-Hydroxyethyl-ThPP + Enzyme N6-(lipoyl)lysine | intracellular | 1.2.4.1 | CVAR_0936 or CVAR_0937 or CVAR_1084 or CVAR_0938 or CVAR_0939 or CVAR_2769 | -
pyruvate:thiamin diphosphate acetaldehydetransferase (decarboxylating) | H(+) + H(+) + pyruvate + Thiamine diphosphate <=> CO(2) + 2-Hydroxyethyl-ThPP | intracellular | 1.2.4.1, 2.2.1.6, 4.1.1.1 | CVAR_0936 or CVAR_0937 or CVAR_1084 or CVAR_1780 or CVAR_1781 or CVAR_0938 or CVAR_0939 or CVAR_2769 or MetaCyc_GHOU_863_MONOMER or MetaCyc_GHOU_977_MONOMER or MetaCyc_GHOU_978_MONOMER or MetaCyc_GHOU_1134_MONOMER | -
GTP:oxaloacetate carboxy-lyase (adding GTP;phosphoenolpyruvate-forming) | H(+) + oxaloacetate + GTP <=> CO(2) + GDP(2-) + phosphoenolpyruvate | intracellular | 4.1.1.32 | CVAR_0267 or CVAR_1480 or MetaCyc_GHOU_279_MONOMER | -
ITP:oxaloacetate carboxy-lyase (adding ITP; phosphoenolpyruvate-forming) | H(+) + CO(2) + phosphoenolpyruvate + IDP <=> ITP(3-) + oxaloacetate | intracellular | 4.1.1.32, 4.1.1.49 | CVAR_0267 or CVAR_1480 | -
acetyl-CoA:oxaloacetate C-acetyltransferase (thioester-hydrolysing) | H2O + acetyl-CoA(4-) + oxaloacetate <=> H(+) + CoA + citrate | intracellular | 2.3.3.1, 2.3.3.3, 4.1.3.7 | CVAR_0632 or CVAR_2088 or MetaCyc_GHOU_660_MONOMER | -
citrate hydro-lyase (cis-aconitate-forming) | H2O + cis-aconitate(3-) <=> citrate | intracellular | 4.2.1.3, 4.2.1.4 | CVAR_1455 or MetaCyc_GHOU_1511_MONOMER | -
acetyl-CoA:oxaloacetate C-acetyltransferase [(pro-S)-carboxymethyl-forming, ADP-phosphorylating] | CoA + citrate + ATP <=> acetyl-CoA(4-) + oxaloacetate + ADP + phosphate | intracellular | 2.3.3.8, 4.1.3.6 | CVAR_0632 or CVAR_2088 | -
acetyl-CoA:enzyme N6-(dihydrolipoyl)lysine S-acetyltransferase | dihydrolipoylprotein + acetyl-CoA(4-) <=> CoA + [Dihydrolipoyllysine-residue acetyltransferase] S-acetyldihydrolipoyllysine | intracellular | 2.3.1.12 | CVAR_0938 or CVAR_0936 or CVAR_0937 or CVAR_0939 or CVAR_1084 or CVAR_2769 | -
pyruvate:ferredoxin 2-oxidoreductase (CoA-acetylating) | H(+) + CO(2) + reduced ferredoxin + acetyl-CoA(4-) <=> CoA + oxidized ferredoxin + pyruvate | intracellular | 1.2.7.-, 1.2.7.1 | CVAR_0936 or CVAR_0937 or CVAR_0938 or CVAR_0939 or CVAR_1084 or CVAR_2769 | -
Pyruvate:carbon-dioxide ligase (ADP-forming) | pyruvate + ATP + bicarbonate <=> H(+) + oxaloacetate + ADP + phosphate | intracellular | 6.4.1.1 | CVAR_0553 or MetaCyc_GHOU_571_MONOMER | -
(S)-malate:NAD+ oxidoreductase | H(+) + NADH(2-) + oxaloacetate <=> NAD(+) + (S)-malate | intracellular | 1.1.1.299, 1.1.1.37, 1.1.1.38 | CVAR_0899 or MetaCyc_GHOU_940_MONOMER | -
(S)-malate hydro-lyase (fumarate-forming) | H2O + fumarate(2-) <=> (S)-malate | intracellular | 4.2.1.2 | CVAR_1922 or MetaCyc_GHOU_1994_MONOMER | -
enzyme N6-(dihydrolipoyl)lysine:NAD+ oxidoreductase | H(+) + NADH(2-) + Enzyme N6-(lipoyl)lysine <=> dihydrolipoylprotein + NAD(+) | intracellular | 1.8.1.4 | CVAR_0939 or CVAR_2769 or CVAR_1123 or CVAR_0936 or CVAR_0937 or CVAR_0938 or CVAR_1084 | -
succinyl-CoA:enzyme N6-(dihydrolipoyl)lysine S-succinyltransferase | dihydrolipoylprotein + succinyl-CoA(5-) <=> CoA + [Dihydrolipoyllysine-residue succinyltransferase] S-succinyldihydrolipoyllysine | intracellular | 2.3.1.61 | CVAR_1123 or CVAR_0939 or CVAR_2769 | -
ATP:oxaloacetate carboxy-lyase (transphosphorylating;phosphoenolpyruvate-forming) | CO(2) + ADP + phosphoenolpyruvate <=> ATP + oxaloacetate | intracellular | 4.1.1.49 | CVAR_0267 or CVAR_1480 | -
Isocitrate:NADP+ oxidoreductase | H(+) + oxalatosuccinate(3-) + NADPH <=> NADP(+) + isocitrate(3-) | intracellular | 1.1.1.42 | CVAR_2249 | -
isocitrate hydro-lyase (cis-aconitate-forming) | H2O + cis-aconitate(3-) <=> isocitrate(3-) | intracellular | 4.2.1.3 | CVAR_1455 | -
Succinate:ubiquinone oxidoreductase | succinate(2-) + Ubiquinone <=> Ubiquinol + fumarate(2-) | intracellular | 1.3.5.1 | CVAR_2761 or CVAR_2762 or CVAR_2763 | -

Genes: CVAR_0936, CVAR_0937, CVAR_1084, CVAR_1780, CVAR_1781, CVAR_0938, CVAR_0939, CVAR_2769, MetaCyc_GHOU_863_MONOMER, MetaCyc_GHOU_977_MONOMER, MetaCyc_GHOU_978_MONOMER, MetaCyc_GHOU_1134_MONOMER, CVAR_1123, CVAR_0267, CVAR_1480, MetaCyc_GHOU_279_MONOMER, CVAR_2249, MetaCyc_GHOU_2323_MONOMER, CVAR_1922, MetaCyc_GHOU_1994_MONOMER, CVAR_1455, MetaCyc_GHOU_1511_MONOMER, CVAR_0632, CVAR_2088, MetaCyc_GHOU_660_MONOMER, CVAR_0899, MetaCyc_GHOU_940_MONOMER, CVAR_0553, MetaCyc_GHOU_571_MONOMER, CVAR_2761, CVAR_2762, CVAR_2763

Subsystem: Citrate cycle (TCA cycle)